Path2Models BMID000000140811: Lysine biosynthesis
Organism: Ehrlichia ruminantium (strain Welgevonden)
11 reactions and 10 genes.
The model assigns no subsystems; reactions are grouped by the KEGG pathway of their KEGG reaction, so a group may be only a fragment of its pathway. Arrows are two-way because the pipeline did not curate directions.

- ATP + L-aspartate(1-) ⇌ 4-phosphonato-L-aspartic acid(2-) + ADP in the intracellular. ATP:L-aspartate 4-phosphotransferase (EC 2.7.2.4), encoded by ERUM_RS04180 [Erum7720]. KEGG R00480.
- H(+) + 4-phosphonato-L-aspartic acid(2-) + NADPH ⇌ L-aspartate 4-semialdehyde + NADP(+) + phosphate in the intracellular. L-Aspartate-4-semialdehyde:NADP+ oxidoreductase (phosphorylating) (EC 1.2.1.11), encoded by ERUM_RS00030 [Erum0060]. KEGG R02291.
- pyruvate + L-aspartate 4-semialdehyde ⇌ H(+) + H2O + (4S)-4-hydroxy-2,3,4,5-tetrahydro-(2S)-dipicolinate in the intracellular. L-aspartate-4-semialdehyde hydro-lyase [adding pyruvate and cyclizing; (2S,4S)-4-hydroxy-2,3,4,5-tetrahydrodipicolinate-forming] (EC 4.3.3.-, 4.3.3.7), encoded by dapA [Erum2670]. KEGG R10147.
- H(+) + NADPH + (S)-2,3-dihydrodipicolinate ⇌ (S)-2,3,4,5-tetrahydrodipicolinate(2-) + NADP(+) in the intracellular. 2,3,4,5-Tetrahydrodipicolinate:NADP+ oxidoreductase (EC 1.3.1.26), encoded by dapB [Erum5770]. KEGG R04199.
- H(+) + NADH(2-) + (S)-2,3-dihydrodipicolinate ⇌ (S)-2,3,4,5-tetrahydrodipicolinate(2-) + NAD(+) in the intracellular. 2,3,4,5-Tetrahydrodipicolinate:NAD+ oxidoreductase (EC 1.3.1.26), encoded by dapB [Erum5770]. KEGG R04198.
- H2O + (S)-2,3,4,5-tetrahydrodipicolinate(2-) + succinyl-CoA(5-) ⇌ CoA + L-2-succinylamino-6-oxoheptanedioate(3-) in the intracellular. Succinyl-CoA:2,3,4,5-tetrahydropyridine-2,6-dicarboxylate N-succinyltransferase (EC 2.3.1.117), encoded by dapD [Erum0390]. KEGG R04365.
- L-2-succinylamino-6-oxoheptanedioate(3-) + L-glutamate ⇌ N-(3-carboxylatopropionyl)-LL-2,6-diaminopimelate(2-) + 2-oxoglutarate in the intracellular. N-Succinyl-L-2,6-diaminoheptanedioate:2-oxoglutarate amino-transferase (EC 2.6.1.17), encoded by ERUM_RS01175 [Erum2110]. KEGG R04475.
- succinate(2-) + (2S,6S)-2,6-diaminopimelic acid dizwitterion ⇌ N-(3-carboxylatopropionyl)-LL-2,6-diaminopimelate(2-) + H2O in the intracellular. N-Succinyl-LL-2,6-diaminoheptanedioate amidohydrolase (EC 3.5.1.18), encoded by dapE [Erum0940]. KEGG R02734.
- (2S,6S)-2,6-diaminopimelic acid dizwitterion ⇌ meso-2,6-diaminopimelic acid dizwitterion in the intracellular. LL-2,6-Diaminoheptanedioate 2-epimerase (EC 5.1.1.7), encoded by dapF [Erum0340]. KEGG R02735.
- H(+) + meso-2,6-diaminopimelic acid dizwitterion ⇌ CO(2) + L-lysinium(1+) in the intracellular. meso-2,6-diaminoheptanedioate carboxy-lyase (L-lysine-forming) (EC 4.1.1.20), encoded by lysA [Erum5340]. KEGG R00451.
- H2O + but-1-ene-1,2,4-tricarboxylate ⇌ (2R)-homocitrate in the intracellular. 2-Hydroxybutane-1,2,4-tricarboxylate hydro-lyase (EC 4.2.1.114, 4.2.1.36, 4.2.1.79), encoded by acnA [Erum7920]. KEGG R03444.

Genes: ERUM_RS04180, ERUM_RS00030, dapA, dapB, dapD, ERUM_RS01175, dapE, dapF, lysA, acnA